One subsystem of B_stercoris (behzadk/ParaGEM), a genome-scale metabolic model of an organism or community that the file does not name: 4 reactions and 6 genes.
The model file names no subsystems; reactions are grouped by the subsystem or pathway that their identifiers have in BiGG, VMH, KEGG or MetaCyc, so a group may be only a fragment of its pathway.

- Menaquinone 8 [cytosol] + Succinate [cytosol] + 2 H+ [periplasm] → Fumarate [cytosol] + 2 H+ [cytosol] + Menaquinol 8 [cytosol]. Fumarate reductase / succinate dehydrogenase (irreversible) (periplasmic, membrane potential dissipating), encoded by EPH21664_1 and EPH21665_1 and EPH21666_1.
- Butanoyl-CoA ⇌ Isobutyryl-CoA in the cytosol. Isobutyryl-CoA mutase (EC 5.4.99.13), no gene assigned.
- Myo-Inositol + NAD+ → H+ + NADH + 2-Inosose in the cytosol. Inositol 2-dehydrogenase (EC 1.1.1.18), encoded by EPH17412_1 or EPH21779_1.
- ATP + Phosphate + Pyruvate → AMP + H+ + Phosphoenolpyruvate + Diphosphate in the cytosol. Pyruvate,phosphate dikinase. (EC 2.7.9.1), encoded by EPH14956_1.

Genes: EPH21664_1, EPH21665_1, EPH21666_1, EPH17412_1, EPH21779_1, EPH14956_1

Subsystem: Central Metabolism